A KEGG organism pathway
Organism: Otolemur garnettii (small-eared galago) (Eukaryotes > Animals > Mammals > Primates)
Genes are placed on KEGG's reference pathway by orthology. The organism may not use every step.

[Reaction sequence 1]
1. beta-D-Glucose 6-phosphate <=> D-Glucono-1,5-lactone 6-phosphate. beta-D-Glucose 6-phosphate + NADP+ <=> D-Glucono-1,5-lactone 6-phosphate + NADPH + H+ (R02736, EC 1.1.1.363, 1.1.1.49). Catalysed by glucose-6-phosphate 1-dehydrogenase: G6PD (100958564). Alternatively: beta-D-Glucose 6-phosphate + NAD+ <=> D-Glucono-1,5-lactone 6-phosphate + NADH + H+ (R10907, EC 1.1.1.363). Catalysed by glucose-6-phosphate 1-dehydrogenase: G6PD.
2. D-Glucono-1,5-lactone 6-phosphate <=> 6-Phospho-D-gluconate. D-Glucono-1,5-lactone 6-phosphate + H2O <=> 6-Phospho-D-gluconate (R02035, EC 3.1.1.31). Catalysed by 6-phosphogluconolactonase: PGLS (100953485).
3. 6-Phospho-D-gluconate <=> D-Ribulose 5-phosphate. 6-Phospho-D-gluconate + NADP+ <=> D-Ribulose 5-phosphate + CO2 + NADPH + H+ (R01528, EC 1.1.1.44). Catalysed by 6-phosphogluconate dehydrogenase: 100947431, PGD (100955033). Alternatively: 6-Phospho-D-gluconate + NAD+ <=> D-Ribulose 5-phosphate + CO2 + NADH + H+ (R10221, EC 1.1.1.343). Catalysed by 6-phosphogluconate dehydrogenase: 100947431, PGD.
4. D-Ribulose 5-phosphate <=> D-Xylulose 5-phosphate (R01529, EC 5.1.3.1). Catalysed by ribulose-phosphate 3-epimerase: RPE (100959717).
5. From the product of step 3: D-Ribulose 5-phosphate <=> D-Ribose 5-phosphate. D-Ribose 5-phosphate <=> D-Ribulose 5-phosphate (R01056, EC 5.3.1.6). Catalysed by ribose 5-phosphate isomerase A: RPIA (100945195).
6. D-Ribose 5-phosphate + D-Xylulose 5-phosphate <=> Sedoheptulose 7-phosphate + D-Glyceraldehyde 3-phosphate. Sedoheptulose 7-phosphate + D-Glyceraldehyde 3-phosphate <=> D-Ribose 5-phosphate + D-Xylulose 5-phosphate (R01641, EC 2.2.1.1). Catalysed by transketolase: TKTL2 (100944109), TKT (100951979), TKTL1 (100964216).
7. Sedoheptulose 7-phosphate + D-Glyceraldehyde 3-phosphate <=> D-Erythrose 4-phosphate + D-Fructose 6-phosphate (R08575, EC 2.2.1.2). Catalysed by transaldolase: TALDO1 (100948172).
8. D-Erythrose 4-phosphate + D-Xylulose 5-phosphate <=> D-Fructose 6-phosphate + D-Glyceraldehyde 3-phosphate. D-Fructose 6-phosphate + D-Glyceraldehyde 3-phosphate <=> D-Erythrose 4-phosphate + D-Xylulose 5-phosphate (R01067, EC 2.2.1.1). Catalysed by transketolase: TKTL2, TKT, TKTL1.
9. D-Fructose 6-phosphate <=> alpha-D-Glucose 6-phosphate. alpha-D-Glucose 6-phosphate <=> D-Fructose 6-phosphate (R13199, EC 5.3.1.9). Catalysed by glucose-6-phosphate isomerase: GPI (100943042).
10. alpha-D-Glucose 6-phosphate <=> beta-D-Glucose 6-phosphate (R02739, EC 5.3.1.9). Catalysed by glucose-6-phosphate isomerase: GPI.

[Reaction sequence 2 (genes listed for only part of it)]
1. CO2 + D-Ribulose 1,5-bisphosphate <=> 3-Phospho-D-glycerate. Reaction R00024. No gene is listed for this step.
2. 3-Phospho-D-glycerate <=> 3-Phospho-D-glyceroyl phosphate. ATP + 3-Phospho-D-glycerate <=> ADP + 3-Phospho-D-glyceroyl phosphate (R01512, EC 2.7.2.3). Catalysed by phosphoglycerate kinase: PGK1 (100957681), 100963376, PGK2 (100964531).
3. 3-Phospho-D-glyceroyl phosphate <=> D-Glyceraldehyde 3-phosphate. D-Glyceraldehyde 3-phosphate + Orthophosphate + NAD+ <=> 3-Phospho-D-glyceroyl phosphate + NADH + H+ (R01061, EC 1.2.1.12). Catalysed by glyceraldehyde 3-phosphate dehydrogenase (phosphorylating): 100954336, 100955453, 100959541.
4. D-Glyceraldehyde 3-phosphate <=> Glycerone phosphate (R01015, EC 5.3.1.1). Catalysed by triosephosphate isomerase (TIM): 100949576, TPI1 (100953065).
5. D-Glyceraldehyde 3-phosphate + Glycerone phosphate <=> D-Fructose 1,6-bisphosphate. D-Fructose 1,6-bisphosphate <=> Glycerone phosphate + D-Glyceraldehyde 3-phosphate (R01068, EC 4.1.2.13). Catalysed by fructose-bisphosphate aldolase, class I: ALDOC (100952757), ALDOB (100958562), ALDOA (100960494).
6. D-Fructose 1,6-bisphosphate <=> D-Fructose 6-phosphate. D-Fructose 1,6-bisphosphate + H2O <=> D-Fructose 6-phosphate + Orthophosphate (R00762, EC 3.1.3.11). Catalysed by fructose-1,6-bisphosphatase I: FBP1 (100963037), FBP2 (100963356).
7. D-Fructose 6-phosphate + D-Glyceraldehyde 3-phosphate <=> D-Erythrose 4-phosphate + D-Xylulose 5-phosphate. Reaction R01067 (TKTL2, TKT, TKTL1), as in step 8 of reaction sequence 1.
8. D-Erythrose 4-phosphate + Glycerone phosphate <=> Sedoheptulose 1,7-bisphosphate. Sedoheptulose 1,7-bisphosphate <=> Glycerone phosphate + D-Erythrose 4-phosphate (R01829, EC 4.1.2.13). Catalysed by fructose-bisphosphate aldolase, class I: ALDOC, ALDOB, ALDOA.
9. From the product of step 7: D-Erythrose 4-phosphate + D-Fructose 6-phosphate <=> Sedoheptulose 7-phosphate + D-Glyceraldehyde 3-phosphate. Reaction R08575 (TALDO1), as in step 7 of reaction sequence 1.
10. From the product of step 8: Sedoheptulose 1,7-bisphosphate <=> Sedoheptulose 7-phosphate. Reaction R01845. No gene is listed for this step.
11. Sedoheptulose 7-phosphate + D-Glyceraldehyde 3-phosphate <=> D-Ribose 5-phosphate + D-Xylulose 5-phosphate. Reaction R01641 (TKTL2, TKT, TKTL1), as in step 6 of reaction sequence 1.
12. D-Ribose 5-phosphate <=> D-Ribulose 5-phosphate. Reaction R01056 (RPIA), as in step 5 of reaction sequence 1.
13. From the product of step 11: D-Xylulose 5-phosphate <=> D-Ribulose 5-phosphate. Reaction R01529 (RPE), as in step 4 of reaction sequence 1.
14. D-Ribulose 5-phosphate <=> D-Ribulose 1,5-bisphosphate. Reaction R01523. No gene is listed for this step.

[Further reactions]
  Acetyl-CoA <=> Malonyl-CoA. ATP + Acetyl-CoA + HCO3- <=> ADP + Orthophosphate + Malonyl-CoA (R00742, EC 6.4.1.2). Catalysed by acetyl-CoA carboxylase / biotin carboxylase 2: ACACB (100959432); acetyl-CoA carboxylase / biotin carboxylase 1: ACACA (100951894).
  3-Hydroxypropionyl-CoA <=> Propenoyl-CoA. 3-Hydroxypropionyl-CoA <=> Propenoyl-CoA + H2O (R03045, EC 4.2.1.17). Catalysed by enoyl-CoA hydratase: ECHS1 (100966373); enoyl-CoA hydratase / 3-hydroxyacyl-CoA dehydrogenase / 3,2-trans-enoyl-CoA isomerase: EHHADH (100965096); enoyl-CoA hydratase / long-chain 3-hydroxyacyl-CoA dehydrogenase: HADHA (100956476), 100959271.
  Propanoyl-CoA <=> (S)-Methylmalonyl-CoA. ATP + Propanoyl-CoA + HCO3- <=> ADP + Orthophosphate + (S)-Methylmalonyl-CoA (R01859, EC 6.4.1.3). Catalysed by propionyl-CoA carboxylase alpha subunit: PCCA (100962256); propionyl-CoA carboxylase beta subunit: PCCB (100962050).
  (S)-Methylmalonyl-CoA <=> (R)-Methylmalonyl-CoA. (R)-Methylmalonyl-CoA <=> (S)-Methylmalonyl-CoA (R02765, EC 5.1.99.1). Catalysed by methylmalonyl-CoA/ethylmalonyl-CoA epimerase: MCEE (100949302).
  (R)-Methylmalonyl-CoA <=> Succinyl-CoA (R00833, EC 5.4.99.2). Catalysed by methylmalonyl-CoA mutase: MMUT (100947640).
  Succinate <=> Fumarate. Quinone + Succinate <=> Hydroquinone + Fumarate (R02164, EC 1.3.5.1). Catalysed by succinate dehydrogenase (ubiquinone) flavoprotein subunit: SDHA (100962647); succinate dehydrogenase (ubiquinone) iron-sulfur subunit: SDHB (100965354); succinate dehydrogenase (ubiquinone) cytochrome b560 subunit: SDHC (100960137); succinate dehydrogenase (ubiquinone) membrane anchor subunit: SDHD (100963755).
  Fumarate <=> (S)-Malate. (S)-Malate <=> Fumarate + H2O (R01082, EC 4.2.1.2). Catalysed by fumarate hydratase, class II: 100943275, FH (100959591).
  Crotonoyl-CoA <=> (S)-3-Hydroxybutanoyl-CoA. (S)-3-Hydroxybutanoyl-CoA <=> Crotonoyl-CoA + H2O (R03026, EC 4.2.1.17). Catalysed by enoyl-CoA hydratase: ECHS1; enoyl-CoA hydratase / 3-hydroxyacyl-CoA dehydrogenase / 3,2-trans-enoyl-CoA isomerase: EHHADH; enoyl-CoA hydratase / long-chain 3-hydroxyacyl-CoA dehydrogenase: HADHA, 100959271.
  (S)-3-Hydroxybutanoyl-CoA <=> Acetoacetyl-CoA. (S)-3-Hydroxybutanoyl-CoA + NAD+ <=> Acetoacetyl-CoA + NADH + H+ (R01975, EC 1.1.1.35). Catalysed by 3-hydroxyacyl-CoA dehydrogenase: HADH (100958096); enoyl-CoA hydratase / 3-hydroxyacyl-CoA dehydrogenase / 3,2-trans-enoyl-CoA isomerase: EHHADH.
  Acetoacetyl-CoA <=> Acetyl-CoA. 2 Acetyl-CoA <=> CoA + Acetoacetyl-CoA (R00238, EC 2.3.1.9). Catalysed by acetyl-CoA C-acetyltransferase: ACAT1 (100947262), ACAT2 (100953561).
  Pyruvate <=> Oxaloacetate. ATP + Pyruvate + HCO3- <=> ADP + Orthophosphate + Oxaloacetate (R00344, EC 6.4.1.1). Catalysed by pyruvate carboxylase: PC (100945295).
  Oxaloacetate <=> (S)-Malate. (S)-Malate + NAD+ <=> Oxaloacetate + NADH + H+ (R00342, EC 1.1.1.37). Catalysed by malate dehydrogenase: MDH1 (100944822); malate dehydrogenase: MDH2 (100960074).
  2-Oxoglutarate <=> Isocitrate. Isocitrate + NADP+ <=> 2-Oxoglutarate + CO2 + NADPH + H+ (R00267, EC 1.1.1.42). Catalysed by isocitrate dehydrogenase: IDH1 (100961812), IDH2 (100963724).
  Isocitrate <=> cis-Aconitate. Isocitrate <=> cis-Aconitate + H2O (R01900, EC 4.2.1.3). Catalysed by aconitate hydratase: ACO2 (100948257), ACO1 (100965253).
  cis-Aconitate <=> Citrate. Citrate <=> cis-Aconitate + H2O (R01325, EC 4.2.1.3). Catalysed by aconitate hydratase: ACO2, ACO1.
  Citrate <=> Acetyl-CoA. ATP + Citrate + CoA <=> ADP + Orthophosphate + Acetyl-CoA + Oxaloacetate (R00352, EC 2.3.3.8). Catalysed by ATP citrate (pro-S)-lyase: ACLY (100956684).
  (2S)-Ethylmalonyl-CoA <=> (2R)-Ethylmalonyl-CoA (R09979, EC 5.1.99.1). Catalysed by methylmalonyl-CoA/ethylmalonyl-CoA epimerase: MCEE.
  Oxaloacetate + Acetyl-CoA <=> Citrate. Citrate + CoA <=> Acetyl-CoA + H2O + Oxaloacetate (R00351, EC 2.3.3.1). Catalysed by citrate synthase: CS (100941569).
  Isocitrate <=> Oxalosuccinate. Isocitrate + NADP+ <=> Oxalosuccinate + NADPH + H+ (R01899, EC 1.1.1.42). Catalysed by isocitrate dehydrogenase: IDH1, IDH2.
  Oxalosuccinate <=> 2-Oxoglutarate. Oxalosuccinate <=> 2-Oxoglutarate + CO2 (R00268, EC 1.1.1.42). Catalysed by isocitrate dehydrogenase: IDH1, IDH2.
  2-Oxoglutarate <=> L-Glutamate. L-Glutamate + NADP+ + H2O <=> 2-Oxoglutarate + Ammonia + NADPH + H+ (R00248, EC 1.4.1.3). Catalysed by glutamate dehydrogenase (NAD(P)+): 100947600, GLUD1 (100954275).
  Glutaryl-CoA <=> Crotonoyl-CoA. Glutaryl-CoA + Electron-transferring flavoprotein <=> Crotonoyl-CoA + Reduced electron-transferring flavoprotein + CO2 (R02488, EC 1.3.8.6). Catalysed by glutaryl-CoA dehydrogenase: GCDH (100953385).
  L-2-Aminoadipate <=> 2-Oxoadipate. L-2-Aminoadipate + 2-Oxoglutarate <=> 2-Oxoadipate + L-Glutamate (R01939, EC 2.6.1.39). Catalysed by kynurenine/2-aminoadipate aminotransferase: AADAT (100945586).
  Glycine <=> L-Serine. 5,10-Methylenetetrahydrofolate + Glycine + H2O <=> Tetrahydrofolate + L-Serine (R00945, EC 2.1.2.1). Catalysed by glycine hydroxymethyltransferase: SHMT2 (100951242), SHMT1 (100960593).
  L-Serine <=> Hydroxypyruvate. L-Serine + Glyoxylate <=> Hydroxypyruvate + Glycine (R00588, EC 2.6.1.45). Catalysed by alanine-glyoxylate transaminase / serine-glyoxylate transaminase / serine-pyruvate transaminase: AGXT (100943592).
  Hydroxypyruvate <=> D-Glycerate. D-Glycerate + NAD+ <=> Hydroxypyruvate + NADH + H+ (R01388, EC 1.1.1.81). Catalysed by glyoxylate/hydroxypyruvate reductase: GRHPR (100944904).
  D-Glycerate <=> 2-Phospho-D-glycerate. D-Glycerate + ATP <=> 2-Phospho-D-glycerate + ADP (R08572, EC 2.7.1.165). Catalysed by glycerate 2-kinase: GLYCTK (100946826).
  2-Phospho-D-glycerate <=> Phosphoenolpyruvate. 2-Phospho-D-glycerate <=> Phosphoenolpyruvate + H2O (R00658, EC 4.2.1.11). Catalysed by enolase 1/2/3: ENO2 (100949162), ENO1 (100951463), ENO3 (100959539).
  5-Carboxy-2-pentenoyl-CoA <=> (3S)-3-Hydroxyadipyl-CoA. 5-Carboxy-2-pentenoyl-CoA + H2O <=> (3S)-3-Hydroxyadipyl-CoA (R06942, EC 4.2.1.17). Catalysed by enoyl-CoA hydratase: ECHS1; enoyl-CoA hydratase / 3-hydroxyacyl-CoA dehydrogenase / 3,2-trans-enoyl-CoA isomerase: EHHADH; enoyl-CoA hydratase / long-chain 3-hydroxyacyl-CoA dehydrogenase: HADHA, 100959271.
  (3S)-3-Hydroxyadipyl-CoA <=> 3-Oxoadipyl-CoA. (3S)-3-Hydroxyadipyl-CoA + NAD+ <=> 3-Oxoadipyl-CoA + NADH + H+ (R06941, EC 1.1.1.35). Catalysed by 3-hydroxyacyl-CoA dehydrogenase: HADH; enoyl-CoA hydratase / 3-hydroxyacyl-CoA dehydrogenase / 3,2-trans-enoyl-CoA isomerase: EHHADH.
  Oxaloacetate <=> L-Aspartate. L-Aspartate + 2-Oxoglutarate <=> Oxaloacetate + L-Glutamate (R00355, EC 2.6.1.1). Catalysed by aspartate aminotransferase, cytoplasmic: GOT1L1 (100945070), GOT1 (100953340); aspartate aminotransferase, mitochondrial: GOT2 (100953156).
  Pyruvate <=> L-Alanine. L-Alanine + 2-Oxoglutarate <=> Pyruvate + L-Glutamate (R00258, EC 2.6.1.2). Catalysed by alanine transaminase: 100948697, GPT2 (100956293).
  Acetate <=> Acetyl-CoA. ATP + Acetate + CoA <=> AMP + Diphosphate + Acetyl-CoA (R00235, EC 6.2.1.1). Catalysed by acetyl-CoA synthetase: ACSS1 (100950054), ACSS2 (100959530).
  Formate + Tetrahydrofolate <=> 10-Formyltetrahydrofolate. Tetrahydrofolate + Formate + ATP <=> ADP + Orthophosphate + 10-Formyltetrahydrofolate (R00943, EC 6.3.4.3). Catalysed by methylenetetrahydrofolate dehydrogenase (NADP+) / methenyltetrahydrofolate cyclohydrolase / formyltetrahydrofolate synthetase: MTHFD1 (100946648).
  10-Formyltetrahydrofolate <=> 5,10-Methenyltetrahydrofolate. 5,10-Methenyltetrahydrofolate + H2O <=> 10-Formyltetrahydrofolate + H+ (R01655, EC 3.5.4.9). Catalysed by methylenetetrahydrofolate dehydrogenase (NADP+) / methenyltetrahydrofolate cyclohydrolase / formyltetrahydrofolate synthetase: MTHFD1.
  5,10-Methenyltetrahydrofolate <=> 5,10-Methylenetetrahydrofolate. 5,10-Methylenetetrahydrofolate + NADP+ <=> 5,10-Methenyltetrahydrofolate + NADPH (R01220, EC 1.5.1.5). Catalysed by methylenetetrahydrofolate dehydrogenase (NADP+) / methenyltetrahydrofolate cyclohydrolase / formyltetrahydrofolate synthetase: MTHFD1.
  (2R)-3-Sulfolactate <=> 3-Sulfopyruvate. (2R)-3-Sulfolactate + NAD+ <=> 3-Sulfopyruvate + NADH + H+ (R07136, EC 1.1.1.37). Catalysed by malate dehydrogenase: MDH1; malate dehydrogenase: MDH2.
  3-Oxopropanoate <=> Acetyl-CoA. 3-Oxopropanoate + CoA + NAD+ <=> Acetyl-CoA + CO2 + NADH + H+ (R00705, EC 1.2.1.18, 1.2.1.27). Catalysed by malonate-semialdehyde dehydrogenase (acetylating) / methylmalonate-semialdehyde dehydrogenase: ALDH6A1 (100947965).
  3-Oxopropanoate <=> Acetyl-CoA. 3-Oxopropanoate + CoA + NADP+ <=> Acetyl-CoA + CO2 + NADPH + H+ (R00706, EC 1.2.1.18). Catalysed by malonate-semialdehyde dehydrogenase (acetylating) / methylmalonate-semialdehyde dehydrogenase: ALDH6A1.
  Glycerone <=> Glycerone phosphate. ATP + Glycerone <=> ADP + Glycerone phosphate (R01011, EC 2.7.1.29). Catalysed by triose/dihydroxyacetone kinase / FAD-AMP lyase (cyclizing): TKFC (100958217).
  D-Fructose 6-phosphate <=> D-Fructose 1,6-bisphosphate. ATP + D-Fructose 6-phosphate <=> ADP + D-Fructose 1,6-bisphosphate (R00756, EC 2.7.1.11). Catalysed by 6-phosphofructokinase 1: PFKL (100941799), PFKP (100943747), PFKM (100960601).
  (S)-Malate <=> Pyruvate + CO2. (S)-Malate + NADP+ <=> Pyruvate + CO2 + NADPH + H+ (R00216, EC 1.1.1.40). Catalysed by malate dehydrogenase (oxaloacetate-decarboxylating)(NADP+): ME1 (100957073), ME3 (100965326).
  Sulfate <=> Adenylyl sulfate. ATP + Sulfate <=> Diphosphate + Adenylyl sulfate (R00529, EC 2.7.7.4). Catalysed by 3'-phosphoadenosine 5'-phosphosulfate synthase: PAPSS1 (100957150), PAPSS2 (100958656).
  Adenylyl sulfate <=> 3'-Phosphoadenylyl sulfate. ATP + Adenylyl sulfate <=> ADP + 3'-Phosphoadenylyl sulfate (R00509, EC 2.7.1.25). Catalysed by 3'-phosphoadenosine 5'-phosphosulfate synthase: PAPSS1, PAPSS2.
  Acetaldehyde <=> Acetate. Acetaldehyde + NAD+ + H2O <=> Acetate + NADH + H+ (R00710, EC 1.2.1.3). Catalysed by aldehyde dehydrogenase (NAD+): ALDH1B1 (100948065), ALDH2 (100951693), ALDH3A2 (100964249); aldehyde dehydrogenase family 9 member A1: ALDH9A1 (100940587); aldehyde dehydrogenase family 7 member A1: ALDH7A1 (100961474).
  Acetaldehyde <=> Acetate. Acetaldehyde + NADP+ + H2O <=> Acetate + NADPH + H+ (R00711, EC 1.2.1.5). Catalysed by aldehyde dehydrogenase (NAD(P)+): ALDH3A1 (100944092), ALDH3B1 (100963237), 100964086.
  Ethylene oxide <=> Ethylene glycol. Ethylene oxide + H2O <=> Ethylene glycol (R05842, EC 3.3.2.10). Catalysed by soluble epoxide hydrolase / lipid-phosphate phosphatase: EPHX2 (100958729).
  Glycolate <=> Glyoxylate. Glycolate + NADP+ <=> Glyoxylate + NADPH + H+ (R00465, EC 1.1.1.79). Catalysed by glyoxylate/hydroxypyruvate reductase: GRHPR.
  Glycolate <=> Glyoxylate. Glycolate + Oxygen <=> Glyoxylate + Hydrogen peroxide (R00475, EC 1.1.3.15). Catalysed by (S)-2-hydroxy-acid oxidase: HAO1 (100952171), HAO2 (100967107).
  Succinate <=> Succinyl-CoA. ITP + Succinate + CoA <=> IDP + Orthophosphate + Succinyl-CoA (R00727, EC 6.2.1.4). Catalysed by succinyl-CoA synthetase alpha subunit: SUCLG1 (100956108); succinyl-CoA synthetase beta subunit: SUCLG2 (100949532), SUCLA2 (100950012).
  Fumarate + Acetoacetate <=> 4-Fumarylacetoacetate. Acetoacetate + Fumarate <=> 4-Fumarylacetoacetate + H2O (R01364, EC 3.7.1.2). Catalysed by fumarylacetoacetase: FAH (100949734).
  Pyruvate <=> Phosphoenolpyruvate. ATP + Pyruvate <=> ADP + Phosphoenolpyruvate (R00200, EC 2.7.1.40). Catalysed by pyruvate kinase: PKM (100962125).
  Pyruvate <=> Acetyl-CoA. Pyruvate + CoA + NAD+ <=> Acetyl-CoA + CO2 + NADH + H+ (R00209, EC 1.2.1.104). Catalysed by pyruvate dehydrogenase E1 component subunit alpha: PDHA1 (100953360), PDHA2 (100955166); pyruvate dehydrogenase E1 component subunit beta: PDHB (100960342); dihydrolipoyl dehydrogenase: DLD (100947397); pyruvate dehydrogenase E2 component (dihydrolipoyllysine-residue acetyltransferase): DLAT (100962586).
  Succinate semialdehyde <=> Succinate. Succinate semialdehyde + NAD+ + H2O <=> Succinate + NADH + H+ (R00713, EC 1.2.1.24). Catalysed by succinate-semialdehyde dehydrogenase: ALDH5A1 (100944824).
  Oxaloacetate <=> Phosphoenolpyruvate. GTP + Oxaloacetate <=> GDP + Phosphoenolpyruvate + CO2 (R00431, EC 4.1.1.32). Catalysed by phosphoenolpyruvate carboxykinase (GTP): PCK2 (100941836), PCK1 (100963401).
  Oxaloacetate <=> Phosphoenolpyruvate. ITP + Oxaloacetate <=> IDP + Phosphoenolpyruvate + CO2 (R00726, EC 4.1.1.32). Catalysed by phosphoenolpyruvate carboxykinase (GTP): PCK2, PCK1.
  L-Glutamate <=> 2-Oxoglutarate. L-Glutamate + NAD+ + H2O <=> 2-Oxoglutarate + Ammonia + NADH + H+ (R00243, EC 1.4.1.3). Catalysed by glutamate dehydrogenase (NAD(P)+): 100947600, GLUD1.
  2-Oxoglutarate <=> Succinyl-CoA. 2-Oxoglutarate + CoA + NAD+ <=> Succinyl-CoA + CO2 + NADH + H+ (R08549, EC 1.2.1.105). Catalysed by 2-oxoglutarate dehydrogenase E1 component: OGDHL (100945645), OGDH (100958844); dihydrolipoyl dehydrogenase: DLD; 2-oxoglutarate dehydrogenase E2 component (dihydrolipoamide succinyltransferase): DLST (100951019).
  L-Glutamate <=> 4-Aminobutanoate. L-Glutamate <=> 4-Aminobutanoate + CO2 (R00261, EC 4.1.1.15). Catalysed by glutamate decarboxylase: GAD1 (100957491), GAD2 (100965286).
  4-Aminobutanoate <=> Succinate semialdehyde. 4-Aminobutanoate + 2-Oxoglutarate <=> Succinate semialdehyde + L-Glutamate (R01648, EC 2.6.1.19). Catalysed by 4-aminobutyrate aminotransferase / (S)-3-amino-2-methylpropionate transaminase: ABAT (100945542).
  L-Glutamate <=> L-Glutamyl-tRNA(Glu). tRNA(Glu) + L-Glutamate + ATP <=> L-Glutamyl-tRNA(Glu) + Diphosphate + AMP (R05578, EC 6.1.1.17). Catalysed by glutamyl-tRNA synthetase: EARS2 (100941376); bifunctional glutamyl/prolyl-tRNA synthetase: EPRS1 (100966256).
  5-Aminolevulinate <=> Porphobilinogen. 2 5-Aminolevulinate <=> Porphobilinogen + 2 H2O (R00036, EC 4.2.1.24). Catalysed by porphobilinogen synthase: ALAD (100951213).
  Porphobilinogen <=> Hydroxymethylbilane. 4 Porphobilinogen + H2O <=> Hydroxymethylbilane + 4 Ammonia (R00084, EC 2.5.1.61). Catalysed by hydroxymethylbilane synthase: HMBS (100958293).
  Hydroxymethylbilane <=> Uroporphyrinogen III. Hydroxymethylbilane <=> Uroporphyrinogen III + H2O (R03165, EC 4.2.1.75). Catalysed by uroporphyrinogen-III synthase: UROS (100964068).
  Isocitrate <=> 2-Oxoglutarate. Isocitrate + NAD+ <=> 2-Oxoglutarate + CO2 + NADH + H+ (R00709, EC 1.1.1.41). Catalysed by isocitrate dehydrogenase (NAD+): IDH3B (100942909), IDH3A (100943826), 100947107, IDH3G (100948069).
  3-Phospho-D-glycerate <=> 3-Phosphonooxypyruvate. 3-Phospho-D-glycerate + NAD+ <=> 3-Phosphonooxypyruvate + NADH + H+ (R01513, EC 1.1.1.95). Catalysed by D-3-phosphoglycerate dehydrogenase / 2-oxoglutarate reductase: PHGDH (100966151).
  D-Ribose 5-phosphate <=> 5-Phospho-alpha-D-ribose 1-diphosphate. ATP + D-Ribose 5-phosphate <=> AMP + 5-Phospho-alpha-D-ribose 1-diphosphate (R01049, EC 2.7.6.1). Catalysed by ribose-phosphate pyrophosphokinase: PRPS1 (100942242), PRPS1L1 (100958162), PRPS2 (100965097).
  L-Pipecolate <=> (S)-2,3,4,5-Tetrahydropyridine-2-carboxylate. L-Pipecolate + Oxygen <=> (S)-2,3,4,5-Tetrahydropyridine-2-carboxylate + Hydrogen peroxide (R02204, EC 1.5.3.7). Catalysed by sarcosine oxidase / L-pipecolate oxidase: PIPOX (100946238).
  L-2-Aminoadipate 6-semialdehyde <=> L-2-Aminoadipate. L-2-Aminoadipate 6-semialdehyde + NAD+ + H2O <=> L-2-Aminoadipate + NADH + H+ (R03102, EC 1.2.1.31). Catalysed by aldehyde dehydrogenase family 7 member A1: ALDH7A1.
  L-2-Aminoadipate 6-semialdehyde <=> L-2-Aminoadipate. L-2-Aminoadipate 6-semialdehyde + NADP+ + H2O <=> L-2-Aminoadipate + NADPH + H+ (R03103, EC 1.2.1.31). Catalysed by aldehyde dehydrogenase family 7 member A1: ALDH7A1.
  L-Serine <=> 5,10-Methylenetetrahydromethanopterin. L-Serine + 5,6,7,8-Tetrahydromethanopterin <=> 5,10-Methylenetetrahydromethanopterin + Glycine + H2O (R09099, EC 2.1.2.1). Catalysed by glycine hydroxymethyltransferase: SHMT2, SHMT1.
  2-Phospho-D-glycerate <=> 3-Phospho-D-glycerate (R01518, EC 5.4.2.11). Catalysed by 2,3-bisphosphoglycerate-dependent phosphoglycerate mutase: 100942456, PGAM2 (100953071), 100965676; bisphosphoglycerate/phosphoglycerate mutase: BPGM (100956918).
  alpha-D-Glucose 6-phosphate <=> beta-D-Fructose 6-phosphate (R02740, EC 5.3.1.9). Catalysed by glucose-6-phosphate isomerase: GPI.
  Homogentisate <=> 4-Maleylacetoacetate. Homogentisate + Oxygen <=> 4-Maleylacetoacetate (R02519, EC 1.13.11.5). Catalysed by homogentisate 1,2-dioxygenase: HGD (100961656).
  4-Maleylacetoacetate <=> 4-Fumarylacetoacetate (R03181, EC 5.2.1.2). Catalysed by maleylacetoacetate isomerase: GSTZ1 (100960145).
  3-Fumarylpyruvate <=> Fumarate + Pyruvate. 3-Fumarylpyruvate + H2O <=> Fumarate + Pyruvate (R01085, EC 3.7.1.5). Catalysed by acylpyruvate hydrolase: FAHD1 (100953674).
  Gentisate aldehyde <=> 2,5-Dihydroxybenzoate. 2,5-Dihydroxybenzoate + Hydrogen peroxide <=> Gentisate aldehyde + Oxygen + H2O (R02657, EC 1.2.3.1). Catalysed by aldehyde oxidase: AOX2 (100941419), AOX4 (100951638), AOX1 (100952155).
  S-(Hydroxymethyl)glutathione <=> S-Formylglutathione. S-(Hydroxymethyl)glutathione + NAD+ <=> S-Formylglutathione + NADH + H+ (R06983, EC 1.1.1.284). Catalysed by S-(hydroxymethyl)glutathione dehydrogenase / alcohol dehydrogenase: ADH5 (100963654).
  S-Formylglutathione <=> Formate. S-Formylglutathione + H2O <=> Formate + Glutathione (R00527, EC 3.1.2.12). Catalysed by S-formylglutathione hydrolase: ESD (100956782), 100962006, 100964065.
  5-Methyltetrahydrofolate <=> 5,10-Methylenetetrahydrofolate. 5-Methyltetrahydrofolate + NADP+ <=> 5,10-Methylenetetrahydrofolate + NADPH + H+ (R01224, EC 1.5.1.53). Catalysed by methylenetetrahydrofolate reductase (NADPH): MTHFR (100960485).
  D-Gluconic acid <=> 6-Phospho-D-gluconate. ATP + D-Gluconic acid <=> ADP + 6-Phospho-D-gluconate (R01737, EC 2.7.1.12). Catalysed by gluconokinase: IDNK (100952040).
  Xanthine <=> Urate. Xanthine + NAD+ + H2O <=> Urate + NADH + H+ (R02103, EC 1.17.1.4). Catalysed by xanthine dehydrogenase/oxidase: XDH (100964035).
  Urate <=> 5-Hydroxyisourate. Urate + Oxygen + H2O <=> 5-Hydroxyisourate + Hydrogen peroxide (R02106, EC 1.7.3.3). Catalysed by urate oxidase: 100956247.
  5-Hydroxyisourate <=> 5-Hydroxy-2-oxo-4-ureido-2,5-dihydro-1H-imidazole-5-carboxylate. 5-Hydroxyisourate + H2O <=> 5-Hydroxy-2-oxo-4-ureido-2,5-dihydro-1H-imidazole-5-carboxylate (R06601, EC 3.5.2.17). Catalysed by 5-hydroxyisourate hydrolase: 100963680.
  Allantoate <=> (S)-Ureidoglycolate + Urea. Allantoate + H2O <=> (S)-Ureidoglycolate + Urea (R02422, EC 3.5.3.4). Catalysed by allantoicase: ALLC (100957162).
  Ammonia <=> L-Glutamine. ATP + L-Glutamate + Ammonia <=> ADP + Orthophosphate + L-Glutamine (R00253, EC 6.3.1.2). Catalysed by glutamine synthetase: GLUL (100964656).
  1,3,7-Trimethyluric acid <=> 3,6,8-Trimethylallantoin. 1,3,7-Trimethyluric acid + Oxygen + 2 H2O <=> 3,6,8-Trimethylallantoin + CO2 + Hydrogen peroxide (R07981, EC 1.7.3.3). Catalysed by urate oxidase: 100956247.
  3'-Phosphoadenylyl sulfate <=> Adenylyl sulfate. 3'-Phosphoadenylyl sulfate + H2O <=> Adenylyl sulfate + Orthophosphate (R00508, EC 3.1.3.7). Catalysed by 3'(2'), 5'-bisphosphate nucleotidase: BPNT1 (100962677); Golgi-resident PAP phosphatase: BPNT2 (100949679).
  Sulfite <=> Sulfate. Sulfite + Oxygen + H2O <=> Sulfate + Hydrogen peroxide (R00533, EC 1.8.3.1). Catalysed by sulfite oxidase: SUOX (100965400).
  Hydrogen sulfide <=> S-Sulfanylglutathione. Hydrogen sulfide + Glutathione + Quinone <=> S-Sulfanylglutathione + Hydroquinone (R11929, EC 1.8.5.8). Catalysed by eukaryotic sulfide quinone oxidoreductase: SQOR (100946734).
  S-Sulfanylglutathione <=> Sulfite. S-Sulfanylglutathione + Oxygen + H2O <=> Glutathione + Sulfite (R08678, EC 1.13.11.18). Catalysed by sulfur dioxygenase: ETHE1 (100950974).
  Methanethiol <=> Hydrogen sulfide. Methanethiol + Oxygen + H2O <=> Hydrogen sulfide + Formaldehyde + Hydrogen peroxide (R01851, EC 1.8.3.4). Catalysed by methanethiol oxidase: SELENBP1 (100942971).
  Thiosulfate <=> Sulfite. Thiosulfate + Cyanide ion <=> Sulfite + Thiocyanate (R01931, EC 2.8.1.1). Catalysed by thiosulfate/3-mercaptopyruvate sulfurtransferase: TST (100959177), MPST (100959494).
  Carbamoyl phosphate <=> Ammonia + CO2. 2 ATP + Ammonia + CO2 + H2O <=> 2 ADP + Orthophosphate + Carbamoyl phosphate (R00149, EC 6.3.4.16). Catalysed by carbamoyl-phosphate synthase (ammonia): CPS1 (100951321).
  D-Glucose 1-phosphate <=> UDP-glucose. UTP + D-Glucose 1-phosphate <=> Diphosphate + UDP-glucose (R00289, EC 2.7.7.9). Catalysed by UTP--glucose-1-phosphate uridylyltransferase: UGP2 (100945453).
  UDP-glucose <=> UDP-glucuronate. UDP-glucose + H2O + 2 NAD+ <=> UDP-glucuronate + 2 NADH + 2 H+ (R00286, EC 1.1.1.22). Catalysed by UDPglucose 6-dehydrogenase: UGDH (100948151).
  O-Phospho-L-serine <=> L-Serine. O-Phospho-L-serine + H2O <=> L-Serine + Orthophosphate (R00582, EC 3.1.3.3). Catalysed by phosphoserine phosphatase: PSPH (100954108).
  Ethanol <=> Acetaldehyde. Ethanol + NADP+ <=> Acetaldehyde + NADPH + H+ (R00746, EC 1.1.1.2). Catalysed by alcohol dehydrogenase (NADP+): AKR1A1 (100950681).
  Ethanol <=> Acetaldehyde. Ethanol + NAD+ <=> Acetaldehyde + NADH + H+ (R00754, EC 1.1.1.1). Catalysed by S-(hydroxymethyl)glutathione dehydrogenase / alcohol dehydrogenase: ADH5.
  D-Fructose <=> D-Fructose 1-phosphate. ATP + D-Fructose <=> ADP + D-Fructose 1-phosphate (R00866, EC 2.7.1.3). Catalysed by ketohexokinase: KHK (100952079).
  D-Fructose 1-phosphate <=> Glycerone phosphate. D-Fructose 1-phosphate <=> Glycerone phosphate + D-Glyceraldehyde (R02568, EC 4.1.2.13). Catalysed by fructose-bisphosphate aldolase, class I: ALDOC, ALDOB, ALDOA.
  alpha-D-Glucose <=> beta-D-Glucose (R01602, EC 5.1.3.3). Catalysed by aldose 1-epimerase: GALM (100948949).
  D-Glucono-1,5-lactone <=> D-Gluconic acid. D-Glucono-1,5-lactone + H2O <=> D-Gluconic acid (R01519, EC 3.1.1.17). Catalysed by gluconolactonase: RGN (100949832).
  beta-D-Glucose <=> beta-D-Glucose 6-phosphate. ATP + beta-D-Glucose <=> ADP + beta-D-Glucose 6-phosphate (R01600, EC 2.7.1.1, 2.7.1.2). Catalysed by hexokinase: HKDC1 (100947200), HK3 (100959804), HK2 (100963430), HK1 (105886409); glucokinase: GCK (100954843).
  beta-D-Glucose <=> beta-D-Glucose 6-phosphate. beta-D-Glucose + ADP <=> beta-D-Glucose 6-phosphate + AMP (R09086, EC 2.7.1.147). Catalysed by ADP-dependent glucokinase: ADPGK (100945963).
  alpha-D-Glucose <=> alpha-D-Glucose 6-phosphate. ATP + alpha-D-Glucose <=> ADP + alpha-D-Glucose 6-phosphate (R01786, EC 2.7.1.1, 2.7.1.2). Catalysed by hexokinase: HKDC1, HK3, HK2, HK1; glucokinase: GCK.
  alpha-D-Glucose <=> alpha-D-Glucose 6-phosphate. alpha-D-Glucose + ADP <=> alpha-D-Glucose 6-phosphate + AMP (R09085, EC 2.7.1.147). Catalysed by ADP-dependent glucokinase: ADPGK.
  D-Glucose 1-phosphate <=> alpha-D-Glucose 6-phosphate (R00959, EC 5.4.2.2). Catalysed by phosphoglucomutase: PGM1 (100941365); phosphoglucomutase / phosphopentomutase: PGM2 (100956349).
  Butanoyl-CoA <=> Crotonoyl-CoA. Butanoyl-CoA + FAD <=> FADH2 + Crotonoyl-CoA (R01175, EC 1.3.8.1). Catalysed by butyryl-CoA dehydrogenase: ACADS (100963935).
  Benzoyl phosphate <=> Benzoate. Benzoyl phosphate + H2O <=> Benzoate + Orthophosphate (R01421, EC 3.6.1.7). Catalysed by acylphosphatase: ACYP2 (100956161), ACYP1 (105886718).
  Pyridoxal <=> 4-Pyridoxate. Pyridoxal + Oxygen + H2O <=> 4-Pyridoxate + Hydrogen peroxide (R01709, EC 1.2.3.1). Catalysed by aldehyde oxidase: AOX2, AOX4, AOX1.
  Pyridoxamine <=> Pyridoxal. Pyridoxamine + H2O + Oxygen <=> Pyridoxal + Ammonia + Hydrogen peroxide (R01710, EC 1.4.3.5). Catalysed by pyridoxamine 5'-phosphate oxidase: PNPO (100966337).
  Pyridoxine <=> Pyridoxal. Pyridoxine + Oxygen <=> Pyridoxal + Hydrogen peroxide (R01711, EC 1.4.3.5). Catalysed by pyridoxamine 5'-phosphate oxidase: PNPO.
  (S)-Lactate <=> Pyruvate. (S)-Lactate + NAD+ <=> Pyruvate + NADH + H+ (R00703, EC 1.1.1.27). Catalysed by L-lactate dehydrogenase: LDHAL6A (100943378), 100944465, 100944549, 100945924, LDHB (100949461), LDHAL6B (100949699).
  epsilon-Caprolactone <=> 6-Hydroxyhexanoic acid. epsilon-Caprolactone + H2O <=> 6-Hydroxyhexanoic acid (R03751, EC 3.1.1.17). Catalysed by gluconolactonase: RGN.
  6-Hydroxyhexanoic acid <=> Adipate semialdehyde. 6-Hydroxyhexanoic acid + NADP+ <=> Adipate semialdehyde + NADPH + H+ (R05231, EC 1.1.1.2). Catalysed by alcohol dehydrogenase (NADP+): AKR1A1.
  3-Hydroxy-3-(4-methylpent-3-en-1-yl)glutaryl-CoA <=> 7-Methyl-3-oxo-6-octenoyl-CoA. 3-Hydroxy-3-(4-methylpent-3-en-1-yl)glutaryl-CoA <=> 7-Methyl-3-oxo-6-octenoyl-CoA + Acetate (R08090, EC 4.1.3.4). Catalysed by hydroxymethylglutaryl-CoA lyase: HMGCL (100958224), HMGCLL1 (100960992).
  3-Hydroxy-5-methylhex-4-enoyl-CoA <=> 5-Methyl-3-oxo-4-hexenoyl-CoA. 3-Hydroxy-5-methylhex-4-enoyl-CoA + NAD+ <=> 5-Methyl-3-oxo-4-hexenoyl-CoA + NADH + H+ (R08094, EC 1.1.1.35). Catalysed by 3-hydroxyacyl-CoA dehydrogenase: HADH.
  O-Phospho-L-serine <=> 3-Phosphonooxypyruvate. O-Phospho-L-serine + 2-Oxoglutarate <=> 3-Phosphonooxypyruvate + L-Glutamate (R04173, EC 2.6.1.52). Catalysed by phosphoserine aminotransferase: PSAT1 (100947718).
  Protoanemonin <=> cis-Acetylacrylate. Protoanemonin + H2O <=> cis-Acetylacrylate (R05510, EC 3.1.1.45). Catalysed by carboxymethylenebutenolidase: CMBL (100966980).
  cis-4-Carboxymethylenebut-2-en-4-olide <=> 2-Maleylacetate. cis-4-Carboxymethylenebut-2-en-4-olide + H2O <=> 2-Maleylacetate (R03893, EC 3.1.1.45). Catalysed by carboxymethylenebutenolidase: CMBL.
  Chloroacetaldehyde <=> Chloroacetic acid. Chloroacetaldehyde + NAD+ + H2O <=> Chloroacetic acid + NADH + H+ (R05286, EC 1.2.1.3). Catalysed by aldehyde dehydrogenase (NAD+): ALDH1B1, ALDH2, ALDH3A2.
  trans-3-Chloro-2-propene-1-ol <=> trans-3-Chloroallyl aldehyde. trans-3-Chloro-2-propene-1-ol + NAD+ <=> trans-3-Chloroallyl aldehyde + NADH + H+ (R05233, EC 1.1.1.1). Catalysed by S-(hydroxymethyl)glutathione dehydrogenase / alcohol dehydrogenase: ADH5.
  trans-3-Chloroallyl aldehyde <=> trans-3-Chloroacrylic acid. trans-3-Chloroallyl aldehyde + H2O <=> trans-3-Chloroacrylic acid + 2 H+ (R05237, EC 1.2.1.3). Catalysed by aldehyde dehydrogenase (NAD+): ALDH1B1, ALDH2, ALDH3A2.
  cis-3-Chloro-2-propene-1-ol <=> cis-3-Chloroallyl aldehyde. cis-3-Chloro-2-propene-1-ol + NAD+ <=> cis-3-Chloroallyl aldehyde + NADH + H+ (R05234, EC 1.1.1.1). Catalysed by S-(hydroxymethyl)glutathione dehydrogenase / alcohol dehydrogenase: ADH5.
  cis-3-Chloroallyl aldehyde <=> cis-3-Chloroacrylic acid. cis-3-Chloroallyl aldehyde + H2O <=> cis-3-Chloroacrylic acid + 2 H+ (R05238, EC 1.2.1.3). Catalysed by aldehyde dehydrogenase (NAD+): ALDH1B1, ALDH2, ALDH3A2.
  Phenylacetaldehyde <=> Phenylacetic acid. Phenylacetaldehyde + NAD+ + H2O <=> Phenylacetic acid + NADH + H+ (R02536, EC 1.2.1.5). Catalysed by aldehyde dehydrogenase (NAD(P)+): ALDH3A1, ALDH3B1, 100964086.
  Phenylacetaldehyde <=> Phenylacetic acid. Phenylacetaldehyde + NADP+ + H2O <=> Phenylacetic acid + NADPH + H+ (R02537, EC 1.2.1.5). Catalysed by aldehyde dehydrogenase (NAD(P)+): ALDH3A1, ALDH3B1, 100964086.
  cis-2-Chloro-4-carboxymethylenebut-2-en-1,4-olide <=> 2-Chloromaleylacetate. cis-2-Chloro-4-carboxymethylenebut-2-en-1,4-olide + H2O <=> 2-Chloromaleylacetate (R05511, EC 3.1.1.45). Catalysed by carboxymethylenebutenolidase: CMBL.
  trans-4-Carboxymethylenebut-2-en-4-olide <=> 2-Maleylacetate. trans-4-Carboxymethylenebut-2-en-4-olide + H2O <=> 2-Maleylacetate (R06838, EC 3.1.1.45). Catalysed by carboxymethylenebutenolidase: CMBL.
  2,5-Dichloro-carboxymethylenebut-2-en-4-olide <=> 2,5-Dichloro-4-oxohex-2-enedioate. 2,5-Dichloro-carboxymethylenebut-2-en-4-olide + H2O <=> 2,5-Dichloro-4-oxohex-2-enedioate (R06835, EC 3.1.1.45). Catalysed by carboxymethylenebutenolidase: CMBL.
  1-Hydroxymethylnaphthalene <=> 1-Naphthaldehyde. 1-Hydroxymethylnaphthalene + NAD+ <=> 1-Naphthaldehyde + NADH + H+ (R06917, EC 1.1.1.1). Catalysed by S-(hydroxymethyl)glutathione dehydrogenase / alcohol dehydrogenase: ADH5.
  (2-Naphthyl)methanol <=> 2-Naphthaldehyde. (2-Naphthyl)methanol + NAD+ <=> 2-Naphthaldehyde + NADH + H+ (R06927, EC 1.1.1.1). Catalysed by S-(hydroxymethyl)glutathione dehydrogenase / alcohol dehydrogenase: ADH5.
  2,4-Diamino-6-nitrotoluene <=> 4-Acetamido-2-amino-6-nitrotoluene. 2,4-Diamino-6-nitrotoluene + Acetyl-CoA <=> 4-Acetamido-2-amino-6-nitrotoluene + CoA (R08036, EC 2.3.1.5). Catalysed by arylamine N-acetyltransferase: 100944436, 100964262, 100964577.
  5-Fluoromuconolactone <=> 2-Maleylacetate. 5-Fluoromuconolactone + H2O <=> 2-Maleylacetate + Hydrofluoric acid (R08120, EC 3.1.1.45). Catalysed by carboxymethylenebutenolidase: CMBL.
  4-Fluoromuconolactone <=> 2-Maleylacetate. 4-Fluoromuconolactone + H2O <=> 2-Maleylacetate + Hydrofluoric acid (R08121, EC 3.1.1.45). Catalysed by carboxymethylenebutenolidase: CMBL.
  L-Fucose <=> L-Fucono-1,5-lactone. L-Fucose + NAD+ <=> L-Fucono-1,5-lactone + NADH + H+ (R08926, EC 1.1.1.122). Catalysed by D-threo-aldose 1-dehydrogenase: HSD17B14 (100947420).
  L-Fuconate <=> 2-Dehydro-3-deoxy-L-fuconate. L-Fuconate <=> 2-Dehydro-3-deoxy-L-fuconate + H2O (R03688, EC 4.2.1.68). Catalysed by L-fuconate dehydratase: ENOSF1 (100966101).
  2,3,5-Trichlorodienelactone <=> 2,3,5-Trichloromaleylacetate. 2,3,5-Trichlorodienelactone + H2O <=> 2,3,5-Trichloromaleylacetate (R09136, EC 3.1.1.45). Catalysed by carboxymethylenebutenolidase: CMBL.
  3-Chloro-2-methyldienelactone <=> 3-Chloro-2-methylmaleylacetate. 3-Chloro-2-methyldienelactone + H2O <=> 3-Chloro-2-methylmaleylacetate (R09220, EC 3.1.1.45). Catalysed by carboxymethylenebutenolidase: CMBL.
  2-Chloro-5-methyl-cis-dienelactone <=> 2-Chloro-5-methylmaleylacetate. 2-Chloro-5-methyl-cis-dienelactone + H2O <=> 2-Chloro-5-methylmaleylacetate (R09222, EC 3.1.1.45). Catalysed by carboxymethylenebutenolidase: CMBL.

[Other genes on the map]
  AMACR (100966147): alpha-methylacyl-CoA racemase [K01796; EC 5.1.99.4]
  PDHX (100943591): dihydrolipoamide dehydrogenase-binding protein of pyruvate dehydrogenase complex [K13997]

The pathway described above: Microbial metabolism in diverse environments - Otolemur garnettii (small-eared galago)
KEGG pathway oga01120
Class: Pathway map

[Modules complete in this genome]
  Pentose phosphate pathway (Pentose phosphate cycle) (M00004)
  Pentose phosphate pathway, oxidative phase, glucose-6P => ribulose-5P (M00006)
  Pentose phosphate pathway, non-oxidative phase, fructose-6P => ribose-5P (M00007)
